Organism: Homo sapiens
Category: Metabolic

Reactions:
1. NADH + Dihydroxyacetone phosphate + Hydrogen Ion => NAD + Glycerol 3-phosphate; catalyst: Glycerol-3-phosphate dehydrogenase [NAD(+)], cytoplasmic (GPD1)
2. Pentadecanoyl-CoA + Glycerol 3-phosphate => Coenzyme A + LPA(15:0/0:0); catalyst: Glycerol-3-phosphate acyltransferase 1, mitochondrial (GPAM)
3. Gondoyl-CoA + LPA(15:0/0:0) => Coenzyme A + PA(15:0/20:1(11Z)); catalyst: 1-acyl-sn-glycerol-3-phosphate acyltransferase alpha (AGPAT1)
4. Water + PA(15:0/20:1(11Z)) => DG(15:0/20:1(11Z)/0:0) + Phosphate; catalyst: Phosphatidate phosphatase LPIN1 (LPIN1)
5. Eicosapentaenoyl-CoA + DG(15:0/20:1(11Z)/0:0) => Coenzyme A + TG(15:0/20:1(11Z)/20:5(5Z,8Z,11Z,14Z,17Z)); catalyst: Diacylglycerol O-acyltransferase 1 (DGAT1)

Linked pathways:
Glycolysis via Dihydroxyacetone phosphate

Proteins:
Glycerol-3-phosphate acyltransferase 1, mitochondrial (GPAM, Q9HCL2); Glycerol-3-phosphate dehydrogenase [NAD(+)], cytoplasmic (GPD1, P21695); 1-acyl-sn-glycerol-3-phosphate acyltransferase alpha (AGPAT1, Q99943); Diacylglycerol O-acyltransferase 1 (DGAT1, O75907); Phosphatidate phosphatase LPIN1 (LPIN1, Q14693)

Metabolites:
Coenzyme A; DG(15:0/20:1(11Z)/0:0); Dihydroxyacetone phosphate; Eicosapentaenoyl-CoA; Glycerol 3-phosphate; Gondoyl-CoA; Hydrogen Ion; LPA(15:0/0:0); NAD; NADH; PA(15:0/20:1(11Z)); Pentadecanoyl-CoA; Phosphate; TG(15:0/20:1(11Z)/20:5(5Z,8Z,11Z,14Z,17Z)); Water

Description:
A triglyceride (TG, triacylglycerol, TAG, or triacylglyceride) is an ester derived from glycerol and three fatty acids. Triglycerides are the main constituents of body fat in humans and other animals, as well as vegetable fat. They are also present in the blood to enable the bidirectional transference of adipose fat and blood glucose from the liver, and are a major component of human skin oils. (Wikipedia) De novo biosynthesis of triglycerides is also known as the phosphatidic acid pathway, and it is mainly associated with the liver and adipose tissue. All membrane-localized enzymes are coloured dark green in the image. First, dihydroxyacetone phosphate (or glycerone phosphate) from glycolysis is used by the cytosolic enzyme glycerol-3-phosphate dehydrogenase [NAD(+)] to synthesize sn-glycerol 3-phosphate. Second, the mitochondrial outer membrane enzyme glycerol-3-phosphate acyltransferase esterifies an acyl-group to the sn-1 position of sn-glycerol 3-phosphate to form 1-acyl-sn-glycerol 3-phosphate (lysophosphatidic acid or LPA). The next three steps are localized to the endoplasmic reticulum membrane. The enzyme 1-acyl-sn-glycerol-3-phosphate acyltransferase converts LPA into phosphatidic acid (1,2-diacyl-sn-glycerol 3-phosphate) by esterifying an acyl-group to the sn-2 position of the glycerol backbone. Next, magnesium-dependent phosphatidate phosphatase catalyzes the conversion of phosphatidic acid into diacylglycerol. Last, the enzyme diacylglycerol O-acyltransferase synthesizes triacylglycerol from diacylglycerol and a fatty acyl-CoA.

References:
PMID 18238778, PMID 21873652, PMID 16214399, PMID 8944226, PMID 24549054, PMID 7772607, PMID 14702039, PMID 17974005

Pathway: De Novo Triacylglycerol Biosynthesis TG(15:0/20:1(11Z)/20:5(5Z,8Z,11Z,14Z,17Z)) (SMP0017223, PW018098)